Automatically generated from KEGG database (eljungqvist/eciGEL): Valine, leucine and isoleucine degradation, Valine, leucine and isoleucine biosynthesis, Glucosinolate biosynthesis
Organism: an organism or community that the file does not name
4 reactions and 1 gene.

1. L-Leucine:2-oxoglutarate aminotransferase (R01090), EC 2.6.1.6, 2.6.1.42, 2.6.1.67
   2-Oxoglutarate + L-Leucine -> L-Glutamate + 4-Methyl-2-oxopentanoate  (cytosol)
   Genes: IB49_05190
   Note: Included by getKEGGModelForOrganism (using HMMs)

2. L-Leucine:2-oxoglutarate aminotransferase (reversible) (R01090_REV), EC 2.6.1.6, 2.6.1.42, 2.6.1.67
   L-Glutamate + 4-Methyl-2-oxopentanoate -> 2-Oxoglutarate + L-Leucine  (cytosol)
   Genes: IB49_05190
   Note: Included by getKEGGModelForOrganism (using HMMs)

3. L-Isoleucine:2-oxoglutarate aminotransferase (R02199), EC 2.6.1.42
   2-Oxoglutarate + L-Isoleucine -> L-Glutamate + (S)-3-Methyl-2-oxopentanoic acid  (cytosol)
   Genes: IB49_05190
   Note: Included by getKEGGModelForOrganism (using HMMs)

4. L-Isoleucine:2-oxoglutarate aminotransferase (reversible) (R02199_REV), EC 2.6.1.42
   L-Glutamate + (S)-3-Methyl-2-oxopentanoic acid -> 2-Oxoglutarate + L-Isoleucine  (cytosol)
   Genes: IB49_05190
   Note: Included by getKEGGModelForOrganism (using HMMs)